The Consensus Genome-Scale Metabolic Model of Yeast (hongzhonglu/digital_cell_course): Glycerophospholipid metabolism (part 1 of 5)
Organism: Saccharomyces cerevisiae S288C
572 reactions and 41 genes.

- ATP + ethanolamine -> ADP + H+ + O-phosphoethanolamine in the cytoplasm. ethanolamine kinase (EC 2.7.1.32, 2.7.1.82), encoded by EKI1 [YDR147W] or CKI1 [YLR133W]. PMID 9506987.
- CTP + H+ + O-phosphoethanolamine -> CDP-ethanolamine + diphosphate in the cytoplasm. phosphoethanolamine cytidyltransferase (EC 2.7.7.14), encoded by ECT1 [YGR007W].
- dihydroxyacetone phosphate + H+ + NADH -> glycerol 3-phosphate + NAD in the cytoplasm. glycerol-3-phosphate dehydrogenase (NAD) (EC 1.1.1.8), encoded by GPD1 [YDL022W] or GPD2 [YOL059W]. PMID 8196651.
- H2O + sn-glycero-3-phosphocholine -> choline + glycerol 3-phosphate + H+ in the cytoplasm. glycerophosphodiester phosphodiesterase (glycerophosphocholine) (EC 3.1.4.46), encoded by GDE1 [YPL110C]. PMID 16141200.
- ATP + choline -> ADP + choline phosphate + H+ in the cytoplasm. choline kinase (EC 2.7.1.32), encoded by CKI1 [YLR133W]. PMID 10329685.
- choline phosphate + CTP + H+ -> CDP-choline + diphosphate in the cytoplasm. choline phosphate cytididyltransferase (EC 2.7.7.15), encoded by PCT1 [YGR202C].
- palmitoyl-CoA + glycerol 3-phosphate -> CoA + 1-acyl-sn-glycerol 3-phosphate (16:0) in the endoplasmic reticulum membrane. glycerol-3-phosphate acyltransferase (16:0), ER membrane (EC 2.3.1.15, 2.3.1.42), encoded by SCT1 [YBL011W] or GPT2 [YKR067W]. PMID 22345606.
- palmitoleoyl-CoA(4-) + 1-acyl-sn-glycerol 3-phosphate (16:0) -> CoA + phosphatidate (1-16:0, 2-16:1) in the endoplasmic reticulum membrane. 1-acyl-sn-glycerol-3-phosphate acyltransferase (1-16:0, 2-16:1), ER membrane (EC 2.3.1.23, 2.3.1.51), encoded by ALE1 [YOR175C]. PMID 22345606.
- H2O + phosphatidate (1-16:0, 2-16:1) -> phosphate + diglyceride (1-16:0, 2-16:1) in the endoplasmic reticulum membrane. PA phosphatase (1-16:0, 2-16:1), ER membrane (EC 3.1.3.4), encoded by PAH1 [YMR165C]. PMID 22345606.
- diglyceride (1-16:0, 2-16:1) + CTP -> H+ + phosphatidate (1-16:0, 2-16:1) + CDP in the endoplasmic reticulum membrane. DAG kinase (1-16:0, 2-16:1), ER membrane (EC 2.7.1.174), encoded by DGK1 [YOR311C]. PMID 22345606.
- H+ + phosphatidate (1-16:0, 2-16:1) + CTP <-> diphosphate + CDP-diacylglycerol (1-16:0, 2-16:1) in the endoplasmic reticulum membrane. CDP-diacylglycerol synthase (1-16:0, 2-16:1), ER membrane (EC 2.7.7.41), encoded by CDS1 [YBR029C]. PMID 22345606.
- CDP-diacylglycerol (1-16:0, 2-16:1) + L-serine -> H+ + CMP + phosphatidyl-L-serine (1-16:0, 2-16:1) in the endoplasmic reticulum membrane. PS synthase (1-16:0, 2-16:1), ER membrane (EC 2.7.8.8), encoded by CHO1 [YER026C]. PMID 22345606.
- CDP-diacylglycerol (1-16:0, 2-16:1) + myo-inositol -> H+ + CMP + 1-phosphatidyl-1D-myo-inositol (1-16:0, 2-16:1) in the endoplasmic reticulum membrane. PI synthase (1-16:0, 2-16:1), ER membrane (EC 2.7.8.11), encoded by PIS1 [YPR113W]. PMID 22345606.
- diglyceride (1-16:0, 2-16:1) + CDP-ethanolamine -> H+ + CMP + phosphatidylethanolamine (1-16:0, 2-16:1) in the endoplasmic reticulum membrane. ethanolaminephosphotransferase (1-16:0, 2-16:1), ER membrane (EC 2.7.8.1, 2.7.8.2), encoded by EPT1 [YHR123W]. PMID 22345606.
- phosphatidylethanolamine (1-16:0, 2-16:1) + S-adenosyl-L-methionine -> H+ + S-adenosyl-L-homocysteine + phosphatidyl-N-methylethanolamine (1-16:0, 2-16:1) in the endoplasmic reticulum membrane. PE methyltransferase (1-16:0, 2-16:1), ER membrane (EC 2.1.1.17, 2.1.1.71), encoded by CHO2 [YGR157W] or OPI3 [YJR073C]. PMID 22345606.
- S-adenosyl-L-methionine + phosphatidyl-N-methylethanolamine (1-16:0, 2-16:1) -> H+ + S-adenosyl-L-homocysteine + phosphatidyl-N,N-dimethylethanolamine (1-16:0, 2-16:1) in the endoplasmic reticulum membrane. phosphatidyl-N-methylethanolamine methyltransferase (1-16:0, 2-16:1), ER membrane (EC 2.1.1.17, 2.1.1.71), encoded by OPI3 [YJR073C]. PMID 22345606.
- S-adenosyl-L-methionine + phosphatidyl-N,N-dimethylethanolamine (1-16:0, 2-16:1) -> H+ + S-adenosyl-L-homocysteine + phosphatidylcholine (1-16:0, 2-16:1) in the endoplasmic reticulum membrane. phosphatidyl-N,N-dimethylethanolamine methyltransferase (1-16:0, 2-16:1), ER membrane (EC 2.1.1.17, 2.1.1.71), encoded by OPI3 [YJR073C]. PMID 22345606.
- H2O + phosphatidylcholine (1-16:0, 2-16:1) -> H+ + palmitoleate + 1-acylglycerophosphocholine (16:0) in the endoplasmic reticulum membrane. PC phospholipase B (1-16:0, 2-16:1), ER membrane (EC 3.1.1.5), encoded by NTE1 [YML059C]. PMID 22345606.
- H2O + 1-acylglycerophosphocholine (16:0) -> H+ + palmitate + sn-glycero-3-phosphocholine in the endoplasmic reticulum membrane. LPC phospholipase B (16:0), ER membrane (EC 3.1.1.5), encoded by NTE1 [YML059C]. PMID 22345606.
- diglyceride (1-16:0, 2-16:1) + CDP-choline -> H+ + CMP + phosphatidylcholine (1-16:0, 2-16:1) in the endoplasmic reticulum membrane. cholinephosphotransferase (1-16:0, 2-16:1), ER membrane (EC 2.7.8.1, 2.7.8.2), encoded by EPT1 [YHR123W] or CPT1 [YNL130C]. PMID 22345606.
- oleoyl-CoA + 1-acyl-sn-glycerol 3-phosphate (16:0) -> CoA + phosphatidate (1-16:0, 2-18:1) in the endoplasmic reticulum membrane. 1-acyl-sn-glycerol-3-phosphate acyltransferase (1-16:0, 2-18:1), ER membrane (EC 2.3.1.23, 2.3.1.51), encoded by SLC1 [YDL052C] or ALE1 [YOR175C]. PMID 22345606.
- H2O + phosphatidate (1-16:0, 2-18:1) -> phosphate + diglyceride (1-16:0, 2-18:1) in the endoplasmic reticulum membrane. PA phosphatase (1-16:0, 2-18:1), ER membrane (EC 3.1.3.4), encoded by PAH1 [YMR165C]. PMID 22345606.
- diglyceride (1-16:0, 2-18:1) + CTP -> H+ + phosphatidate (1-16:0, 2-18:1) + CDP in the endoplasmic reticulum membrane. DAG kinase (1-16:0, 2-18:1), ER membrane (EC 2.7.1.174), encoded by DGK1 [YOR311C]. PMID 22345606.
- H+ + phosphatidate (1-16:0, 2-18:1) + CTP <-> diphosphate + CDP-diacylglycerol (1-16:0, 2-18:1) in the endoplasmic reticulum membrane. CDP-diacylglycerol synthase (1-16:0, 2-18:1), ER membrane (EC 2.7.7.41), encoded by CDS1 [YBR029C]. PMID 22345606.
- CDP-diacylglycerol (1-16:0, 2-18:1) + L-serine -> H+ + CMP + phosphatidyl-L-serine (1-16:0, 2-18:1) in the endoplasmic reticulum membrane. PS synthase (1-16:0, 2-18:1), ER membrane (EC 2.7.8.8), encoded by CHO1 [YER026C]. PMID 22345606.
- CDP-diacylglycerol (1-16:0, 2-18:1) + myo-inositol -> H+ + CMP + 1-phosphatidyl-1D-myo-inositol (1-16:0, 2-18:1) in the endoplasmic reticulum membrane. PI synthase (1-16:0, 2-18:1), ER membrane (EC 2.7.8.11), encoded by PIS1 [YPR113W]. PMID 22345606.
- diglyceride (1-16:0, 2-18:1) + CDP-ethanolamine -> H+ + CMP + phosphatidylethanolamine (1-16:0, 2-18:1) in the endoplasmic reticulum membrane. ethanolaminephosphotransferase (1-16:0, 2-18:1), ER membrane (EC 2.7.8.1, 2.7.8.2), encoded by EPT1 [YHR123W]. PMID 22345606.
- S-adenosyl-L-methionine + phosphatidylethanolamine (1-16:0, 2-18:1) -> H+ + S-adenosyl-L-homocysteine + phosphatidyl-N-methylethanolamine (1-16:0, 2-18:1) in the endoplasmic reticulum membrane. PE methyltransferase (1-16:0, 2-18:1), ER membrane (EC 2.1.1.17, 2.1.1.71), encoded by CHO2 [YGR157W] or OPI3 [YJR073C]. PMID 22345606.
- S-adenosyl-L-methionine + phosphatidyl-N-methylethanolamine (1-16:0, 2-18:1) -> H+ + S-adenosyl-L-homocysteine + phosphatidyl-N,N-dimethylethanolamine (1-16:0, 2-18:1) in the endoplasmic reticulum membrane. phosphatidyl-N-methylethanolamine methyltransferase (1-16:0, 2-18:1), ER membrane (EC 2.1.1.17, 2.1.1.71), encoded by OPI3 [YJR073C]. PMID 22345606.
- S-adenosyl-L-methionine + phosphatidyl-N,N-dimethylethanolamine (1-16:0, 2-18:1) -> H+ + S-adenosyl-L-homocysteine + phosphatidylcholine (1-16:0, 2-18:1) in the endoplasmic reticulum membrane. phosphatidyl-N,N-dimethylethanolamine methyltransferase (1-16:0, 2-18:1), ER membrane (EC 2.1.1.17, 2.1.1.71), encoded by OPI3 [YJR073C]. PMID 22345606.
- H2O + phosphatidylcholine (1-16:0, 2-18:1) -> H+ + oleate + 1-acylglycerophosphocholine (16:0) in the endoplasmic reticulum membrane. PC phospholipase B (1-16:0, 2-18:1), ER membrane (EC 3.1.1.5), encoded by NTE1 [YML059C]. PMID 22345606.
- diglyceride (1-16:0, 2-18:1) + CDP-choline -> H+ + CMP + phosphatidylcholine (1-16:0, 2-18:1) in the endoplasmic reticulum membrane. cholinephosphotransferase (1-16:0, 2-18:1), ER membrane (EC 2.7.8.1, 2.7.8.2), encoded by EPT1 [YHR123W] or CPT1 [YNL130C]. PMID 22345606.
- palmitoleoyl-CoA(4-) + glycerol 3-phosphate -> CoA + 1-acyl-sn-glycerol 3-phosphate (16:1) in the endoplasmic reticulum membrane. glycerol-3-phosphate acyltransferase (16:1), ER membrane (EC 2.3.1.15, 2.3.1.42), encoded by SCT1 [YBL011W] or GPT2 [YKR067W]. PMID 22345606.
- palmitoleoyl-CoA(4-) + 1-acyl-sn-glycerol 3-phosphate (16:1) -> CoA + phosphatidate (1-16:1, 2-16:1) in the endoplasmic reticulum membrane. 1-acyl-sn-glycerol-3-phosphate acyltransferase (1-16:1, 2-16:1), ER membrane (EC 2.3.1.23, 2.3.1.51), encoded by ALE1 [YOR175C]. PMID 22345606.
- H2O + phosphatidate (1-16:1, 2-16:1) -> phosphate + diglyceride (1-16:1, 2-16:1) in the endoplasmic reticulum membrane. PA phosphatase (1-16:1, 2-16:1), ER membrane (EC 3.1.3.4), encoded by PAH1 [YMR165C]. PMID 22345606.
- diglyceride (1-16:1, 2-16:1) + CTP -> H+ + phosphatidate (1-16:1, 2-16:1) + CDP in the endoplasmic reticulum membrane. DAG kinase (1-16:1, 2-16:1), ER membrane (EC 2.7.1.174), encoded by DGK1 [YOR311C]. PMID 22345606.
- H+ + phosphatidate (1-16:1, 2-16:1) + CTP <-> diphosphate + CDP-diacylglycerol (1-16:1, 2-16:1) in the endoplasmic reticulum membrane. CDP-diacylglycerol synthase (1-16:1, 2-16:1), ER membrane (EC 2.7.7.41), encoded by CDS1 [YBR029C]. PMID 22345606.
- CDP-diacylglycerol (1-16:1, 2-16:1) + L-serine -> H+ + CMP + phosphatidyl-L-serine (1-16:1, 2-16:1) in the endoplasmic reticulum membrane. PS synthase (1-16:1, 2-16:1), ER membrane (EC 2.7.8.8), encoded by CHO1 [YER026C]. PMID 22345606.
- CDP-diacylglycerol (1-16:1, 2-16:1) + myo-inositol -> H+ + CMP + 1-phosphatidyl-1D-myo-inositol (1-16:1, 2-16:1) in the endoplasmic reticulum membrane. PI synthase (1-16:1, 2-16:1), ER membrane (EC 2.7.8.11), encoded by PIS1 [YPR113W]. PMID 22345606.
- diglyceride (1-16:1, 2-16:1) + CDP-ethanolamine -> H+ + CMP + phosphatidylethanolamine (1-16:1, 2-16:1) in the endoplasmic reticulum membrane. ethanolaminephosphotransferase (1-16:1, 2-16:1), ER membrane (EC 2.7.8.1, 2.7.8.2), encoded by EPT1 [YHR123W]. PMID 22345606.
- S-adenosyl-L-methionine + phosphatidylethanolamine (1-16:1, 2-16:1) -> H+ + S-adenosyl-L-homocysteine + phosphatidyl-N-methylethanolamine (1-16:1, 2-16:1) in the endoplasmic reticulum membrane. PE methyltransferase (1-16:1, 2-16:1), ER membrane (EC 2.1.1.17, 2.1.1.71), encoded by CHO2 [YGR157W] or OPI3 [YJR073C]. PMID 22345606.
- S-adenosyl-L-methionine + phosphatidyl-N-methylethanolamine (1-16:1, 2-16:1) -> H+ + S-adenosyl-L-homocysteine + phosphatidyl-N,N-dimethylethanolamine (1-16:1, 2-16:1) in the endoplasmic reticulum membrane. phosphatidyl-N-methylethanolamine methyltransferase (1-16:1, 2-16:1), ER membrane (EC 2.1.1.17, 2.1.1.71), encoded by OPI3 [YJR073C]. PMID 22345606.
- S-adenosyl-L-methionine + phosphatidyl-N,N-dimethylethanolamine (1-16:1, 2-16:1) -> H+ + S-adenosyl-L-homocysteine + phosphatidylcholine (1-16:1, 2-16:1) in the endoplasmic reticulum membrane. phosphatidyl-N,N-dimethylethanolamine methyltransferase (1-16:1, 2-16:1), ER membrane (EC 2.1.1.17, 2.1.1.71), encoded by OPI3 [YJR073C]. PMID 22345606.
- H2O + phosphatidylcholine (1-16:1, 2-16:1) -> H+ + palmitoleate + 1-acylglycerophosphocholine (16:1) in the endoplasmic reticulum membrane. PC phospholipase B (1-16:1, 2-16:1), ER membrane (EC 3.1.1.5), encoded by NTE1 [YML059C]. PMID 22345606.
- H2O + 1-acylglycerophosphocholine (16:1) -> H+ + palmitoleate + sn-glycero-3-phosphocholine in the endoplasmic reticulum membrane. LPC phospholipase B (16:1), ER membrane (EC 3.1.1.5), encoded by NTE1 [YML059C]. PMID 22345606.
- diglyceride (1-16:1, 2-16:1) + CDP-choline -> H+ + CMP + phosphatidylcholine (1-16:1, 2-16:1) in the endoplasmic reticulum membrane. cholinephosphotransferase (1-16:1, 2-16:1), ER membrane (EC 2.7.8.1, 2.7.8.2), encoded by EPT1 [YHR123W] or CPT1 [YNL130C]. PMID 22345606.
- oleoyl-CoA + 1-acyl-sn-glycerol 3-phosphate (16:1) -> CoA + phosphatidate (1-16:1, 2-18:1) in the endoplasmic reticulum membrane. 1-acyl-sn-glycerol-3-phosphate acyltransferase (1-16:1, 2-18:1), ER membrane (EC 2.3.1.23, 2.3.1.51), encoded by SLC1 [YDL052C] or ALE1 [YOR175C]. PMID 22345606.
- H2O + phosphatidate (1-16:1, 2-18:1) -> phosphate + diglyceride (1-16:1, 2-18:1) in the endoplasmic reticulum membrane. PA phosphatase (1-16:1, 2-18:1), ER membrane (EC 3.1.3.4), encoded by PAH1 [YMR165C]. PMID 22345606.
- diglyceride (1-16:1, 2-18:1) + CTP -> H+ + phosphatidate (1-16:1, 2-18:1) + CDP in the endoplasmic reticulum membrane. DAG kinase (1-16:1, 2-18:1), ER membrane (EC 2.7.1.174), encoded by DGK1 [YOR311C]. PMID 22345606.
- H+ + phosphatidate (1-16:1, 2-18:1) + CTP <-> diphosphate + CDP-diacylglycerol (1-16:1, 2-18:1) in the endoplasmic reticulum membrane. CDP-diacylglycerol synthase (1-16:1, 2-18:1), ER membrane (EC 2.7.7.41), encoded by CDS1 [YBR029C]. PMID 22345606.
- CDP-diacylglycerol (1-16:1, 2-18:1) + L-serine -> H+ + CMP + phosphatidyl-L-serine (1-16:1, 2-18:1) in the endoplasmic reticulum membrane. PS synthase (1-16:1, 2-18:1), ER membrane (EC 2.7.8.8), encoded by CHO1 [YER026C]. PMID 22345606.
- CDP-diacylglycerol (1-16:1, 2-18:1) + myo-inositol -> H+ + CMP + 1-phosphatidyl-1D-myo-inositol (1-16:1, 2-18:1) in the endoplasmic reticulum membrane. PI synthase (1-16:1, 2-18:1), ER membrane (EC 2.7.8.11), encoded by PIS1 [YPR113W]. PMID 22345606.
- diglyceride (1-16:1, 2-18:1) + CDP-ethanolamine -> H+ + CMP + phosphatidylethanolamine (1-16:1, 2-18:1) in the endoplasmic reticulum membrane. ethanolaminephosphotransferase (1-16:1, 2-18:1), ER membrane (EC 2.7.8.1, 2.7.8.2), encoded by EPT1 [YHR123W]. PMID 22345606.
- S-adenosyl-L-methionine + phosphatidylethanolamine (1-16:1, 2-18:1) -> H+ + S-adenosyl-L-homocysteine + phosphatidyl-N-methylethanolamine (1-16:1, 2-18:1) in the endoplasmic reticulum membrane. PE methyltransferase (1-16:1, 2-18:1), ER membrane (EC 2.1.1.17, 2.1.1.71), encoded by CHO2 [YGR157W] or OPI3 [YJR073C]. PMID 22345606.
- S-adenosyl-L-methionine + phosphatidyl-N-methylethanolamine (1-16:1, 2-18:1) -> H+ + S-adenosyl-L-homocysteine + phosphatidyl-N,N-dimethylethanolamine (1-16:1, 2-18:1) in the endoplasmic reticulum membrane. phosphatidyl-N-methylethanolamine methyltransferase (1-16:1, 2-18:1), ER membrane (EC 2.1.1.17, 2.1.1.71), encoded by OPI3 [YJR073C]. PMID 22345606.
- S-adenosyl-L-methionine + phosphatidyl-N,N-dimethylethanolamine (1-16:1, 2-18:1) -> H+ + S-adenosyl-L-homocysteine + phosphatidylcholine (1-16:1, 2-18:1) in the endoplasmic reticulum membrane. phosphatidyl-N,N-dimethylethanolamine methyltransferase (1-16:1, 2-18:1), ER membrane (EC 2.1.1.17, 2.1.1.71), encoded by OPI3 [YJR073C]. PMID 22345606.
- H2O + phosphatidylcholine (1-16:1, 2-18:1) -> H+ + oleate + 1-acylglycerophosphocholine (16:1) in the endoplasmic reticulum membrane. PC phospholipase B (1-16:1, 2-18:1), ER membrane (EC 3.1.1.5), encoded by NTE1 [YML059C]. PMID 22345606.
- diglyceride (1-16:1, 2-18:1) + CDP-choline -> H+ + CMP + phosphatidylcholine (1-16:1, 2-18:1) in the endoplasmic reticulum membrane. cholinephosphotransferase (1-16:1, 2-18:1), ER membrane (EC 2.7.8.1, 2.7.8.2), encoded by EPT1 [YHR123W] or CPT1 [YNL130C]. PMID 22345606.
- stearoyl-CoA + glycerol 3-phosphate -> CoA + 1-acyl-sn-glycerol 3-phosphate (18:0) in the endoplasmic reticulum membrane. glycerol-3-phosphate acyltransferase (18:0), ER membrane (EC 2.3.1.15, 2.3.1.42), encoded by GPT2 [YKR067W]. PMID 22345606.
- palmitoleoyl-CoA(4-) + 1-acyl-sn-glycerol 3-phosphate (18:0) -> CoA + phosphatidate (1-18:0, 2-16:1) in the endoplasmic reticulum membrane. 1-acyl-sn-glycerol-3-phosphate acyltransferase (1-18:0, 2-16:1), ER membrane (EC 2.3.1.23, 2.3.1.51), encoded by ALE1 [YOR175C]. PMID 22345606.
- H2O + phosphatidate (1-18:0, 2-16:1) -> phosphate + diglyceride (1-18:0, 2-16:1) in the endoplasmic reticulum membrane. PA phosphatase (1-18:0, 2-16:1), ER membrane (EC 3.1.3.4), encoded by PAH1 [YMR165C]. PMID 22345606.
- diglyceride (1-18:0, 2-16:1) + CTP -> H+ + phosphatidate (1-18:0, 2-16:1) + CDP in the endoplasmic reticulum membrane. DAG kinase (1-18:0, 2-16:1), ER membrane (EC 2.7.1.174), encoded by DGK1 [YOR311C]. PMID 22345606.
- H+ + phosphatidate (1-18:0, 2-16:1) + CTP <-> diphosphate + CDP-diacylglycerol (1-18:0, 2-16:1) in the endoplasmic reticulum membrane. CDP-diacylglycerol synthase (1-18:0, 2-16:1), ER membrane (EC 2.7.7.41), encoded by CDS1 [YBR029C]. PMID 22345606.
- CDP-diacylglycerol (1-18:0, 2-16:1) + L-serine -> H+ + CMP + phosphatidyl-L-serine (1-18:0, 2-16:1) in the endoplasmic reticulum membrane. PS synthase (1-18:0, 2-16:1), ER membrane (EC 2.7.8.8), encoded by CHO1 [YER026C]. PMID 22345606.
- CDP-diacylglycerol (1-18:0, 2-16:1) + myo-inositol -> H+ + CMP + 1-phosphatidyl-1D-myo-inositol (1-18:0, 2-16:1) in the endoplasmic reticulum membrane. PI synthase (1-18:0, 2-16:1), ER membrane (EC 2.7.8.11), encoded by PIS1 [YPR113W]. PMID 22345606.
- diglyceride (1-18:0, 2-16:1) + CDP-ethanolamine -> H+ + CMP + phosphatidylethanolamine (1-18:0, 2-16:1) in the endoplasmic reticulum membrane. ethanolaminephosphotransferase (1-18:0, 2-16:1), ER membrane (EC 2.7.8.1, 2.7.8.2), encoded by EPT1 [YHR123W]. PMID 22345606.
- S-adenosyl-L-methionine + phosphatidylethanolamine (1-18:0, 2-16:1) -> H+ + S-adenosyl-L-homocysteine + phosphatidyl-N-methylethanolamine (1-18:0, 2-16:1) in the endoplasmic reticulum membrane. PE methyltransferase (1-18:0, 2-16:1), ER membrane (EC 2.1.1.17, 2.1.1.71), encoded by CHO2 [YGR157W] or OPI3 [YJR073C]. PMID 22345606.
- S-adenosyl-L-methionine + phosphatidyl-N-methylethanolamine (1-18:0, 2-16:1) -> H+ + S-adenosyl-L-homocysteine + phosphatidyl-N,N-dimethylethanolamine (1-18:0, 2-16:1) in the endoplasmic reticulum membrane. phosphatidyl-N-methylethanolamine methyltransferase (1-18:0, 2-16:1), ER membrane (EC 2.1.1.17, 2.1.1.71), encoded by OPI3 [YJR073C]. PMID 22345606.
- S-adenosyl-L-methionine + phosphatidyl-N,N-dimethylethanolamine (1-18:0, 2-16:1) -> H+ + S-adenosyl-L-homocysteine + phosphatidylcholine (1-18:0, 2-16:1) in the endoplasmic reticulum membrane. phosphatidyl-N,N-dimethylethanolamine methyltransferase (1-18:0, 2-16:1), ER membrane (EC 2.1.1.17, 2.1.1.71), encoded by OPI3 [YJR073C]. PMID 22345606.
- H2O + phosphatidylcholine (1-18:0, 2-16:1) -> H+ + palmitoleate + 1-acylglycerophosphocholine (18:0) in the endoplasmic reticulum membrane. PC phospholipase B (1-18:0, 2-16:1), ER membrane (EC 3.1.1.5), encoded by NTE1 [YML059C]. PMID 22345606.
- H2O + 1-acylglycerophosphocholine (18:0) -> H+ + stearate + sn-glycero-3-phosphocholine in the endoplasmic reticulum membrane. LPC phospholipase B (18:0), ER membrane (EC 3.1.1.5), encoded by NTE1 [YML059C]. PMID 22345606.
- diglyceride (1-18:0, 2-16:1) + CDP-choline -> H+ + CMP + phosphatidylcholine (1-18:0, 2-16:1) in the endoplasmic reticulum membrane. cholinephosphotransferase (1-18:0, 2-16:1), ER membrane (EC 2.7.8.1, 2.7.8.2), encoded by EPT1 [YHR123W] or CPT1 [YNL130C]. PMID 22345606.
- oleoyl-CoA + 1-acyl-sn-glycerol 3-phosphate (18:0) -> CoA + phosphatidate (1-18:0, 2-18:1) in the endoplasmic reticulum membrane. 1-acyl-sn-glycerol-3-phosphate acyltransferase (1-18:0, 2-18:1), ER membrane (EC 2.3.1.23, 2.3.1.51), encoded by SLC1 [YDL052C] or ALE1 [YOR175C]. PMID 22345606.
- H2O + phosphatidate (1-18:0, 2-18:1) -> phosphate + diglyceride (1-18:0, 2-18:1) in the endoplasmic reticulum membrane. PA phosphatase (1-18:0, 2-18:1), ER membrane (EC 3.1.3.4), encoded by PAH1 [YMR165C]. PMID 22345606.
- diglyceride (1-18:0, 2-18:1) + CTP -> H+ + phosphatidate (1-18:0, 2-18:1) + CDP in the endoplasmic reticulum membrane. DAG kinase (1-18:0, 2-18:1), ER membrane (EC 2.7.1.174), encoded by DGK1 [YOR311C]. PMID 22345606.
- H+ + phosphatidate (1-18:0, 2-18:1) + CTP <-> diphosphate + CDP-diacylglycerol (1-18:0, 2-18:1) in the endoplasmic reticulum membrane. CDP-diacylglycerol synthase (1-18:0, 2-18:1), ER membrane (EC 2.7.7.41), encoded by CDS1 [YBR029C]. PMID 22345606.
- CDP-diacylglycerol (1-18:0, 2-18:1) + L-serine -> H+ + CMP + phosphatidyl-L-serine (1-18:0, 2-18:1) in the endoplasmic reticulum membrane. PS synthase (1-18:0, 2-18:1), ER membrane (EC 2.7.8.8), encoded by CHO1 [YER026C]. PMID 22345606.
- CDP-diacylglycerol (1-18:0, 2-18:1) + myo-inositol -> H+ + CMP + 1-phosphatidyl-1D-myo-inositol (1-18:0, 2-18:1) in the endoplasmic reticulum membrane. PI synthase (1-18:0, 2-18:1), ER membrane (EC 2.7.8.11), encoded by PIS1 [YPR113W]. PMID 22345606.
- diglyceride (1-18:0, 2-18:1) + CDP-ethanolamine -> H+ + CMP + phosphatidylethanolamine (1-18:0, 2-18:1) in the endoplasmic reticulum membrane. ethanolaminephosphotransferase (1-18:0, 2-18:1), ER membrane (EC 2.7.8.1, 2.7.8.2), encoded by EPT1 [YHR123W]. PMID 22345606.
- S-adenosyl-L-methionine + phosphatidylethanolamine (1-18:0, 2-18:1) -> H+ + S-adenosyl-L-homocysteine + phosphatidyl-N-methylethanolamine (1-18:0, 2-18:1) in the endoplasmic reticulum membrane. PE methyltransferase (1-18:0, 2-18:1), ER membrane (EC 2.1.1.17, 2.1.1.71), encoded by CHO2 [YGR157W] or OPI3 [YJR073C]. PMID 22345606.
- S-adenosyl-L-methionine + phosphatidyl-N-methylethanolamine (1-18:0, 2-18:1) -> H+ + S-adenosyl-L-homocysteine + phosphatidyl-N,N-dimethylethanolamine (1-18:0, 2-18:1) in the endoplasmic reticulum membrane. phosphatidyl-N-methylethanolamine methyltransferase (1-18:0, 2-18:1), ER membrane (EC 2.1.1.17, 2.1.1.71), encoded by OPI3 [YJR073C]. PMID 22345606.
- S-adenosyl-L-methionine + phosphatidyl-N,N-dimethylethanolamine (1-18:0, 2-18:1) -> H+ + S-adenosyl-L-homocysteine + phosphatidylcholine (1-18:0, 2-18:1) in the endoplasmic reticulum membrane. phosphatidyl-N,N-dimethylethanolamine methyltransferase (1-18:0, 2-18:1), ER membrane (EC 2.1.1.17, 2.1.1.71), encoded by OPI3 [YJR073C]. PMID 22345606.
- H2O + phosphatidylcholine (1-18:0, 2-18:1) -> H+ + oleate + 1-acylglycerophosphocholine (18:0) in the endoplasmic reticulum membrane. PC phospholipase B (1-18:0, 2-18:1), ER membrane (EC 3.1.1.5), encoded by NTE1 [YML059C]. PMID 22345606.
- diglyceride (1-18:0, 2-18:1) + CDP-choline -> H+ + CMP + phosphatidylcholine (1-18:0, 2-18:1) in the endoplasmic reticulum membrane. cholinephosphotransferase (1-18:0, 2-18:1), ER membrane (EC 2.7.8.1, 2.7.8.2), encoded by EPT1 [YHR123W] or CPT1 [YNL130C]. PMID 22345606.
- oleoyl-CoA + glycerol 3-phosphate -> CoA + 1-acyl-sn-glycerol 3-phosphate (18:1) in the endoplasmic reticulum membrane. glycerol-3-phosphate acyltransferase (18:1), ER membrane (EC 2.3.1.15, 2.3.1.42), encoded by GPT2 [YKR067W]. PMID 22345606.
- palmitoleoyl-CoA(4-) + 1-acyl-sn-glycerol 3-phosphate (18:1) -> CoA + phosphatidate (1-18:1, 2-16:1) in the endoplasmic reticulum membrane. 1-acyl-sn-glycerol-3-phosphate acyltransferase (1-18:1, 2-16:1), ER membrane (EC 2.3.1.23, 2.3.1.51), encoded by ALE1 [YOR175C]. PMID 22345606.
- H2O + phosphatidate (1-18:1, 2-16:1) -> phosphate + diglyceride (1-18:1, 2-16:1) in the endoplasmic reticulum membrane. PA phosphatase (1-18:1, 2-16:1), ER membrane (EC 3.1.3.4), encoded by PAH1 [YMR165C]. PMID 22345606.
- diglyceride (1-18:1, 2-16:1) + CTP -> H+ + phosphatidate (1-18:1, 2-16:1) + CDP in the endoplasmic reticulum membrane. DAG kinase (1-18:1, 2-16:1), ER membrane (EC 2.7.1.174), encoded by DGK1 [YOR311C]. PMID 22345606.
- H+ + phosphatidate (1-18:1, 2-16:1) + CTP <-> diphosphate + CDP-diacylglycerol (1-18:1, 2-16:1) in the endoplasmic reticulum membrane. CDP-diacylglycerol synthase (1-18:1, 2-16:1), ER membrane (EC 2.7.7.41), encoded by CDS1 [YBR029C]. PMID 22345606.
- CDP-diacylglycerol (1-18:1, 2-16:1) + L-serine -> H+ + CMP + phosphatidyl-L-serine (1-18:1, 2-16:1) in the endoplasmic reticulum membrane. PS synthase (1-18:1, 2-16:1), ER membrane (EC 2.7.8.8), encoded by CHO1 [YER026C]. PMID 22345606.
- CDP-diacylglycerol (1-18:1, 2-16:1) + myo-inositol -> H+ + CMP + 1-phosphatidyl-1D-myo-inositol (1-18:1, 2-16:1) in the endoplasmic reticulum membrane. PI synthase (1-18:1, 2-16:1), ER membrane (EC 2.7.8.11), encoded by PIS1 [YPR113W]. PMID 22345606.
- diglyceride (1-18:1, 2-16:1) + CDP-ethanolamine -> H+ + CMP + phosphatidylethanolamine (1-18:1, 2-16:1) in the endoplasmic reticulum membrane. ethanolaminephosphotransferase (1-18:1, 2-16:1), ER membrane (EC 2.7.8.1, 2.7.8.2), encoded by EPT1 [YHR123W]. PMID 22345606.
- S-adenosyl-L-methionine + phosphatidylethanolamine (1-18:1, 2-16:1) -> H+ + S-adenosyl-L-homocysteine + phosphatidyl-N-methylethanolamine (1-18:1, 2-16:1) in the endoplasmic reticulum membrane. PE methyltransferase (1-18:1, 2-16:1), ER membrane (EC 2.1.1.17, 2.1.1.71), encoded by CHO2 [YGR157W] or OPI3 [YJR073C]. PMID 22345606.
- S-adenosyl-L-methionine + phosphatidyl-N-methylethanolamine (1-18:1, 2-16:1) -> H+ + S-adenosyl-L-homocysteine + phosphatidyl-N,N-dimethylethanolamine (1-18:1, 2-16:1) in the endoplasmic reticulum membrane. phosphatidyl-N-methylethanolamine methyltransferase (1-18:1, 2-16:1), ER membrane (EC 2.1.1.17, 2.1.1.71), encoded by OPI3 [YJR073C]. PMID 22345606.
- S-adenosyl-L-methionine + phosphatidyl-N,N-dimethylethanolamine (1-18:1, 2-16:1) -> H+ + S-adenosyl-L-homocysteine + phosphatidylcholine (1-18:1, 2-16:1) in the endoplasmic reticulum membrane. phosphatidyl-N,N-dimethylethanolamine methyltransferase (1-18:1, 2-16:1), ER membrane (EC 2.1.1.17, 2.1.1.71), encoded by OPI3 [YJR073C]. PMID 22345606.
- H2O + phosphatidylcholine (1-18:1, 2-16:1) -> H+ + palmitoleate + 1-acylglycerophosphocholine (18:1) in the endoplasmic reticulum membrane. PC phospholipase B (1-18:1, 2-16:1), ER membrane (EC 3.1.1.5), encoded by NTE1 [YML059C]. PMID 22345606.
- H2O + 1-acylglycerophosphocholine (18:1) -> H+ + oleate + sn-glycero-3-phosphocholine in the endoplasmic reticulum membrane. LPC phospholipase B (18:1), ER membrane (EC 3.1.1.5), encoded by NTE1 [YML059C]. PMID 22345606.
- diglyceride (1-18:1, 2-16:1) + CDP-choline -> H+ + CMP + phosphatidylcholine (1-18:1, 2-16:1) in the endoplasmic reticulum membrane. cholinephosphotransferase (1-18:1, 2-16:1), ER membrane (EC 2.7.8.1, 2.7.8.2), encoded by EPT1 [YHR123W] or CPT1 [YNL130C]. PMID 22345606.
- oleoyl-CoA + 1-acyl-sn-glycerol 3-phosphate (18:1) -> CoA + phosphatidate (1-18:1, 2-18:1) in the endoplasmic reticulum membrane. 1-acyl-sn-glycerol-3-phosphate acyltransferase (1-18:1, 2-18:1), ER membrane (EC 2.3.1.23, 2.3.1.51), encoded by SLC1 [YDL052C] or ALE1 [YOR175C]. PMID 22345606.
- H2O + phosphatidate (1-18:1, 2-18:1) -> phosphate + diglyceride (1-18:1, 2-18:1) in the endoplasmic reticulum membrane. PA phosphatase (1-18:1, 2-18:1), ER membrane (EC 3.1.3.4), encoded by PAH1 [YMR165C]. PMID 22345606.
- diglyceride (1-18:1, 2-18:1) + CTP -> H+ + phosphatidate (1-18:1, 2-18:1) + CDP in the endoplasmic reticulum membrane. DAG kinase (1-18:1, 2-18:1), ER membrane (EC 2.7.1.174), encoded by DGK1 [YOR311C]. PMID 22345606.
- H+ + phosphatidate (1-18:1, 2-18:1) + CTP <-> diphosphate + CDP-diacylglycerol (1-18:1, 2-18:1) in the endoplasmic reticulum membrane. CDP-diacylglycerol synthase (1-18:1, 2-18:1), ER membrane (EC 2.7.7.41), encoded by CDS1 [YBR029C]. PMID 22345606.
- CDP-diacylglycerol (1-18:1, 2-18:1) + L-serine -> H+ + CMP + phosphatidyl-L-serine (1-18:1, 2-18:1) in the endoplasmic reticulum membrane. PS synthase (1-18:1, 2-18:1), ER membrane (EC 2.7.8.8), encoded by CHO1 [YER026C]. PMID 22345606.
- CDP-diacylglycerol (1-18:1, 2-18:1) + myo-inositol -> H+ + CMP + 1-phosphatidyl-1D-myo-inositol (1-18:1, 2-18:1) in the endoplasmic reticulum membrane. PI synthase (1-18:1, 2-18:1), ER membrane (EC 2.7.8.11), encoded by PIS1 [YPR113W]. PMID 22345606.
- diglyceride (1-18:1, 2-18:1) + CDP-ethanolamine -> H+ + CMP + phosphatidylethanolamine (1-18:1, 2-18:1) in the endoplasmic reticulum membrane. ethanolaminephosphotransferase (1-18:1, 2-18:1), ER membrane (EC 2.7.8.1, 2.7.8.2), encoded by EPT1 [YHR123W]. PMID 22345606.
- S-adenosyl-L-methionine + phosphatidylethanolamine (1-18:1, 2-18:1) -> H+ + S-adenosyl-L-homocysteine + phosphatidyl-N-methylethanolamine (1-18:1, 2-18:1) in the endoplasmic reticulum membrane. PE methyltransferase (1-18:1, 2-18:1), ER membrane (EC 2.1.1.17, 2.1.1.71), encoded by CHO2 [YGR157W] or OPI3 [YJR073C]. PMID 22345606.
- S-adenosyl-L-methionine + phosphatidyl-N-methylethanolamine (1-18:1, 2-18:1) -> H+ + S-adenosyl-L-homocysteine + phosphatidyl-N,N-dimethylethanolamine (1-18:1, 2-18:1) in the endoplasmic reticulum membrane. phosphatidyl-N-methylethanolamine methyltransferase (1-18:1, 2-18:1), ER membrane (EC 2.1.1.17, 2.1.1.71), encoded by OPI3 [YJR073C]. PMID 22345606.
- S-adenosyl-L-methionine + phosphatidyl-N,N-dimethylethanolamine (1-18:1, 2-18:1) -> H+ + S-adenosyl-L-homocysteine + phosphatidylcholine (1-18:1, 2-18:1) in the endoplasmic reticulum membrane. phosphatidyl-N,N-dimethylethanolamine methyltransferase (1-18:1, 2-18:1), ER membrane (EC 2.1.1.17, 2.1.1.71), encoded by OPI3 [YJR073C]. PMID 22345606.
- H2O + phosphatidylcholine (1-18:1, 2-18:1) -> H+ + oleate + 1-acylglycerophosphocholine (18:1) in the endoplasmic reticulum membrane. PC phospholipase B (1-18:1, 2-18:1), ER membrane (EC 3.1.1.5), encoded by NTE1 [YML059C]. PMID 22345606.
- diglyceride (1-18:1, 2-18:1) + CDP-choline -> H+ + CMP + phosphatidylcholine (1-18:1, 2-18:1) in the endoplasmic reticulum membrane. cholinephosphotransferase (1-18:1, 2-18:1), ER membrane (EC 2.7.8.1, 2.7.8.2), encoded by EPT1 [YHR123W] or CPT1 [YNL130C]. PMID 22345606.
- palmitoyl-CoA + dihydroxyacetone phosphate -> CoA + acylglycerone phosphate (16:0) in the endoplasmic reticulum membrane. dihydroxyacetone phosphate acyltransferase (16:0), ER membrane (EC 2.3.1.15, 2.3.1.42), encoded by SCT1 [YBL011W] or GPT2 [YKR067W]. PMID 22345606.
- H+ + NADPH + acylglycerone phosphate (16:0) -> NADP(+) + 1-acyl-sn-glycerol 3-phosphate (16:0) in the endoplasmic reticulum membrane. acyl dhap reductase (16:0), ER membrane (EC 1.1.1.101), encoded by AYR1 [YIL124W]. PMID 22345606.
- palmitoleoyl-CoA(4-) + dihydroxyacetone phosphate -> CoA + acylglycerone phosphate (16:1) in the endoplasmic reticulum membrane. dihydroxyacetone phosphate acyltransferase (16:1), ER membrane (EC 2.3.1.15, 2.3.1.42), encoded by SCT1 [YBL011W] or GPT2 [YKR067W]. PMID 22345606.
- H+ + NADPH + acylglycerone phosphate (16:1) -> NADP(+) + 1-acyl-sn-glycerol 3-phosphate (16:1) in the endoplasmic reticulum membrane. acyl dhap reductase (16:1), ER membrane (EC 1.1.1.101), encoded by AYR1 [YIL124W]. PMID 22345606.
- stearoyl-CoA + dihydroxyacetone phosphate -> CoA + acylglycerone phosphate (18:0) in the endoplasmic reticulum membrane. dihydroxyacetone phosphate acyltransferase (18:0), ER membrane (EC 2.3.1.15, 2.3.1.42), encoded by GPT2 [YKR067W]. PMID 22345606.
- H+ + NADPH + acylglycerone phosphate (18:0) -> NADP(+) + 1-acyl-sn-glycerol 3-phosphate (18:0) in the endoplasmic reticulum membrane. acyl dhap reductase (18:0), ER membrane (EC 1.1.1.101), encoded by AYR1 [YIL124W]. PMID 22345606.
- oleoyl-CoA + dihydroxyacetone phosphate -> CoA + acylglycerone phosphate (18:1) in the endoplasmic reticulum membrane. dihydroxyacetone phosphate acyltransferase (18:1), ER membrane (EC 2.3.1.15, 2.3.1.42), encoded by GPT2 [YKR067W]. PMID 22345606.
- H+ + NADPH + acylglycerone phosphate (18:1) -> NADP(+) + 1-acyl-sn-glycerol 3-phosphate (18:1) in the endoplasmic reticulum membrane. acyl dhap reductase (18:1), ER membrane (EC 1.1.1.101), encoded by AYR1 [YIL124W]. PMID 22345606.
- glycerol 3-phosphate + palmitoyl-CoA -> CoA + 1-acyl-sn-glycerol 3-phosphate (16:0) in the lipid particle. glycerol-3-phosphate acyltransferase (16:0), lipid particle (EC 2.3.1.15, 2.3.1.42), encoded by GPT2 [YKR067W]. PMID 22345606.
- oleoyl-CoA + 1-acyl-sn-glycerol 3-phosphate (16:0) -> CoA + phosphatidate (1-16:0, 2-18:1) in the lipid particle. 1-acyl-sn-glycerol-3-phosphate acyltransferase (1-16:0, 2-18:1), lipid particle (EC 2.3.1.51, 3.1.1.3), encoded by SLC1 [YDL052C] or TGL4 [YKR089C] or TGL5 [YOR081C]. PMID 22345606.
- glycerol 3-phosphate + palmitoleoyl-CoA(4-) -> CoA + 1-acyl-sn-glycerol 3-phosphate (16:1) in the lipid particle. glycerol-3-phosphate acyltransferase (16:1), lipid particle (EC 2.3.1.15, 2.3.1.42), encoded by GPT2 [YKR067W]. PMID 22345606.
- oleoyl-CoA + 1-acyl-sn-glycerol 3-phosphate (16:1) -> CoA + phosphatidate (1-16:1, 2-18:1) in the lipid particle. 1-acyl-sn-glycerol-3-phosphate acyltransferase (1-16:1, 2-18:1), lipid particle (EC 2.3.1.51, 3.1.1.3), encoded by SLC1 [YDL052C] or TGL4 [YKR089C] or TGL5 [YOR081C]. PMID 22345606.
- glycerol 3-phosphate + stearoyl-CoA -> CoA + 1-acyl-sn-glycerol 3-phosphate (18:0) in the lipid particle. glycerol-3-phosphate acyltransferase (18:0), lipid particle (EC 2.3.1.15, 2.3.1.42), encoded by GPT2 [YKR067W]. PMID 22345606.
- oleoyl-CoA + 1-acyl-sn-glycerol 3-phosphate (18:0) -> CoA + phosphatidate (1-18:0, 2-18:1) in the lipid particle. 1-acyl-sn-glycerol-3-phosphate acyltransferase (1-18:0, 2-18:1), lipid particle (EC 2.3.1.51, 3.1.1.3), encoded by SLC1 [YDL052C] or TGL4 [YKR089C] or TGL5 [YOR081C]. PMID 22345606.
- glycerol 3-phosphate + oleoyl-CoA -> CoA + 1-acyl-sn-glycerol 3-phosphate (18:1) in the lipid particle. glycerol-3-phosphate acyltransferase (18:1), lipid particle (EC 2.3.1.15, 2.3.1.42), encoded by GPT2 [YKR067W]. PMID 22345606.
- oleoyl-CoA + 1-acyl-sn-glycerol 3-phosphate (18:1) -> CoA + phosphatidate (1-18:1, 2-18:1) in the lipid particle. 1-acyl-sn-glycerol-3-phosphate acyltransferase (1-18:1, 2-18:1), lipid particle (EC 2.3.1.51, 3.1.1.3), encoded by SLC1 [YDL052C] or TGL4 [YKR089C] or TGL5 [YOR081C]. PMID 22345606.